Aminobenzoate degradation in Escherichia coli KTE77
Subsystem of AGORA2 Escherichia coli KTE77, a genome-scale metabolic model of Escherichia coli KTE77, version 2.01. It holds 6 reactions and 6 genes.

reaction | equation | compartment | EC | gene rule | PMID
4HBZCL: 4 hydroxybenzoate carboxy lyase phenol forming | 4-hydroxybenzoate + H+ <=> CO2 + Phenol | cytosol | - | A1UQ_RS21110 | -
4NTPPH2: 4-Nitrophenyl phosphate phosphohydrolase | 4-nitrophenyl phosphate(2-) + H2O => H+ + phosphate + 4-Hydroxynitrobenzene, p-Nitrophenol | cytosol | 3.1.3.1, 3.1.3.2, 3.1.3.41 | A1UQ_RS18015 or WP_000814403.1 | -
AAT: ATP:anthranilate N-adenylyltransferase | anthranilate + ATP <=> N-Adenylylanthranilate + Diphosphate | cytosol | - | A1UQ_RS19215 | -
ABZOOR: 4-aminobenzoate,NADPH:oxygen oxidoreductase (1-hydroxylating, decarboxylating) | 4-Aminobenzoate + 2 H+ + NADPH + O2 => 4-Aminophenol + CO2 + H2O + NADP+ | cytosol | - | A1UQ_RS20290 | -
ABZOR: 4-aminobenzoate,NADH:oxygen oxidoreductase (1-hydroxylating, decarboxylating) | 4-Aminobenzoate + 2 H+ + NADH + O2 => 4-Aminophenol + CO2 + H2O + NAD+ | cytosol | - | A1UQ_RS20290 | -
BZAMAH: Acylamide aminohydrolase | Benzamide + H2O => benzoate + Ammonium | cytosol | 3.5.1.4 | A1UQ_RS18860 | -

Genes: A1UQ_RS21110, A1UQ_RS18015, WP_000814403.1, A1UQ_RS19215, A1UQ_RS20290, A1UQ_RS18860